Reduced_model_CF_ZeLa_P4_Bio146 (LewisLabUCSD/iCHO3K): GLUTAMATE METABOLISM
Organism: an organism or community that the file does not name
9 reactions and 13 genes.

1. L-alanine transaminase (ALATA_L), EC 2.6.1.2
   2-oxoglutarate + l-alanine ⇌ l-glutamate(1-) + pyruvate  (cytosol)
   Genes: Gpt or Gpt2

2. glutamine synthetase (GLNS), EC 6.3.1.2
   atp c10h12n5o13p3 + ammonium + l-glutamate(1-) → proton + l-glutamine + phosphate + adp c10h12n5o10p2  (cytosol)
   Genes: Glul or LOC100689337

3. glutaminase (GLUN), EC 1.4.1.13, 1.4.7.1, 3.5.1.2
   h2o + l-glutamine → ammonium + l-glutamate(1-)  (cytosol)
   Genes: Gls

4. glutaminase (mitochondrial) (GLUNm), EC 1.4.1.13, 1.4.7.1, 3.5.1.2
   h2o + l-glutamine → ammonium + l-glutamate(1-)  (mitochondrion)
   Genes: Gls or Gls2

5. glutamate dehydrogenase (NAD) (mitochondrial) (GLUDxm)
   h2o + l-glutamate(1-) + nicotinamide adenine dinucleotide ⇌ ammonium + proton + 2-oxoglutarate + nicotinamide adenine dinucleotide - reduced  (mitochondrion)
   Genes: Glud1

6. glutamate dehydrogenase (NADP), mitochondrial (GLUDym), EC 1.4.1.13, 1.4.1.3, 1.4.1.4
   h2o + l-glutamate(1-) + nicotinamide adenine dinucleotide phosphate ⇌ ammonium + proton + 2-oxoglutarate + nicotinamide adenine dinucleotide phosphate - reduced  (mitochondrion)
   Genes: Glud1

7. glutathione oxidoreductase (GTHO)
   proton + nicotinamide adenine dinucleotide phosphate - reduced + oxidized glutathione → 2 reduced glutathione + nicotinamide adenine dinucleotide phosphate  (cytosol)
   Genes: Gsr

8. glutathione oxidoreductase (GTHOm), EC 1.8.1.7
   proton + nicotinamide adenine dinucleotide phosphate - reduced + oxidized glutathione → nicotinamide adenine dinucleotide phosphate + 2 reduced glutathione  (mitochondrion)
   Genes: Gsr

9. 4-Aminobutyraldehyde:NAD+ oxidoreductase Urea cycle and metabolism of amino groups EC:1.2.1.3 (r0464)
   h2o + nicotinamide adenine dinucleotide phosphate + 4-aminobutanal ⇌ 2 proton + nicotinamide adenine dinucleotide phosphate - reduced + 4-aminobutanoate  (mitochondrion)
   Genes: LOC100757658 or Aldh2 or Aldh1b1 or Aldh9a1 or Aldh7a1

Genes: Gpt, Gpt2, Glul, LOC100689337, Glud1, Gls, Gls2, Gsr, LOC100757658, Aldh2, Aldh1b1, Aldh9a1, Aldh7a1